Streptomycin biosynthesis in Gardnerella vaginalis JCP8481A
Subsystem of 1261069.4 (emmamglass/bacterialvaginosis_interactions), a genome-scale metabolic model of Gardnerella vaginalis JCP8481A. It holds 3 reactions and 3 genes.
The model file names no subsystems; reactions are grouped by the subsystem or pathway that their identifiers have in BiGG, VMH, KEGG or MetaCyc, so a group may be only a fragment of its pathway.
Identifiers like gva:HMPREF0424_1276 are KEGG genes, often of other species, which seem to stand in for this genome's matching genes.

reaction | equation | compartment | EC | gene rule | PMID
1D-myo-inositol-3-phosphate lyase (isomerizing) | 6-O-phosphonato-alpha-D-glucopyranose -> Inositol 3-phosphate | cytosol | 5.5.1.4 | gva:HMPREF0424_1276 | -
Myo-Inositol-1(Or 4)-Monophosphatase | Inositol 3-phosphate + H2O -> Phosphate + L-Inositol | cytosol | 3.1.3.25 | gva:HMPREF0424_0896 | -
Dtdp-Glucose 4,6-Dehydratase | dTDPglucose -> dTDP-4-oxo-6-deoxy-D-glucose + H2O | cytosol | 4.2.1.46 | gva:HMPREF0424_1177 | -